One subsystem of Sbicolor_v3.1.1_model (samseaver/Biochem_Informed_Mechanistic_Gradient_Opt), a genome-scale metabolic model of an organism or community that the file does not name: 12 reactions and 3 genes.
The model file names no subsystems; reactions are grouped by the subsystem or pathway that their identifiers have in BiGG, VMH, KEGG or MetaCyc, so a group may be only a fragment of its pathway.

1. (3R)-3-hydroxybutanoyl-[acyl-carrier protein] hydro-lyase (but-2-enoyl-[acyl-carrier protein]-forming), EC 4.2.1.58
   Beta-3-hydroxybutyryl-ACPs → H2O + Crotonyl-ACPs  (stroma)
   Genes: Sobic.009G150900

2. (3R)-3-hydroxybutanoyl-[acyl-carrier protein] hydro-lyase (but-2-enoyl-[acyl-carrier protein]-forming), EC 4.2.1.58
   H2O + Crotonyl-ACPs → Beta-3-hydroxybutyryl-ACPs  (stroma)
   Genes: Sobic.009G150900

3. (3R)-3-hydroxyoctanoyl-[acyl-carrier protein] hydro-lyase (oct-2-enoyl-[acyl-carrier protein]-forming), EC 4.2.1.59
   3-Hydroxy-octanoyl-ACPs → H2O + (2E)-Octenoyl-[acp]  (stroma)
   Genes: Sobic.009G150900

4. (3R)-3-hydroxyoctanoyl-[acyl-carrier protein] hydro-lyase (oct-2-enoyl-[acyl-carrier protein]-forming), EC 4.2.1.59
   H2O + (2E)-Octenoyl-[acp] → 3-Hydroxy-octanoyl-ACPs  (stroma)
   Genes: Sobic.009G150900

5. 3-oxo-cis-vaccenoyl-[acyl-carrier protein] reductase, EC 1.1.1.100
   NADP + (R)-3-hydroxy-cis-vacc-11-enoyl-[acp] → NADPH + H+ + 3-oxo-cis-vaccenoyl-ACPs  (stroma)
   Genes: Sobic.006G043700 or Sobic.004G152800

6. 3-oxo-cis-vaccenoyl-[acyl-carrier protein] reductase, EC 1.1.1.100
   NADPH + H+ + 3-oxo-cis-vaccenoyl-ACPs → NADP + (R)-3-hydroxy-cis-vacc-11-enoyl-[acp]  (stroma)
   Genes: Sobic.006G043700 or Sobic.004G152800

7. 3-hydroxy-cis-vaccenoyl-[acyl-carrier protein] dehydratase, EC 4.2.1.61
   (R)-3-hydroxy-cis-vacc-11-enoyl-[acp] → H2O + a ( 2-trans-11-cis)-octadeca-2,11-dienoyl-[acyl-carrier protein]  (stroma)
   Genes: Sobic.009G150900

8. 3-hydroxy-cis-vaccenoyl-[acyl-carrier protein] dehydratase, EC 4.2.1.61
   H2O + a ( 2-trans-11-cis)-octadeca-2,11-dienoyl-[acyl-carrier protein] → (R)-3-hydroxy-cis-vacc-11-enoyl-[acp]  (stroma)
   Genes: Sobic.009G150900

9. 3-oxo-stearoyl-[acyl-carrier protein] reductase, EC 1.1.1.100
   NADP + O-(S-3R-hydroxyoctadecanoylpantetheine-4'-phosphoryl)-L-serine residue → NADPH + H+ + 3-Oxostearoyl-[acp]  (stroma)
   Genes: Sobic.006G043700 or Sobic.004G152800

10. 3-oxo-stearoyl-[acyl-carrier protein] reductase, EC 1.1.1.100
   NADPH + H+ + 3-Oxostearoyl-[acp] → NADP + O-(S-3R-hydroxyoctadecanoylpantetheine-4'-phosphoryl)-L-serine residue  (stroma)
   Genes: Sobic.006G043700 or Sobic.004G152800

11. 3-hydroxystearoyl-[acyl-carrier protein] dehydratase, EC 4.2.1.59
   O-(S-3R-hydroxyoctadecanoylpantetheine-4'-phosphoryl)-L-serine residue → H2O + (2E)-Octadecenoyl-[acp]  (stroma)
   Genes: Sobic.009G150900

12. 3-hydroxystearoyl-[acyl-carrier protein] dehydratase, EC 4.2.1.59
   H2O + (2E)-Octadecenoyl-[acp] → O-(S-3R-hydroxyoctadecanoylpantetheine-4'-phosphoryl)-L-serine residue  (stroma)
   Genes: Sobic.009G150900

Genes: Sobic.009G150900, Sobic.006G043700, Sobic.004G152800

Subsystem: fatty acid elongation -- saturated